pyruvate fermentation to butanol I in an organism or community that the file does not name
Subsystem of Cecum.out.p_ctg.gfa.seq.fa.len.circular.fa.045 (ParkinsonLab/ChickenGIT_modeling), a genome-scale metabolic model of an organism or community that the file does not name. It holds 7 reactions and 3 genes.

1. Ethanol:NADP+ oxidoreductase, EC 1.1.1.2
   NADP + Ethanol <-> H+ + Acetaldehyde + NADPH  (cytosol)
   Genes: Cecum_out_p_ctg_gfa_seq_fa_len_circular__1161995_1160847 or Cecum_out_p_ctg_gfa_seq_fa_len_circular__1209064_1206512

2. Glycerol:NADP+ oxidoreductase, EC 1.1.1.2
   NADP + Glycerol <-> H+ + NADPH + D-Glyceraldehyde  (cytosol)
   Genes: Cecum_out_p_ctg_gfa_seq_fa_len_circular__1209064_1206512

3. butanal:NAD+ oxidoreductase (CoA-acylating), EC 1.2.1.57
   NAD + CoA + Butanal <-> H+ + NADH + Butyryl-CoA  (cytosol)
   Genes: Cecum_out_p_ctg_gfa_seq_fa_len_circular__1209073_1206518

4. butanal:NADP+ oxidoreductase (CoA-acylating), EC 1.2.1.57
   NADP + CoA + Butanal <-> H+ + NADPH + Butyryl-CoA  (cytosol)
   Genes: Cecum_out_p_ctg_gfa_seq_fa_len_circular__1209073_1206518

5. indole-3-ethanol:NADP+ oxidoreductase, EC 1.1.1.2
   NADP + Tryptophol <-> H+ + NADPH + Indoleacetaldehyde  (cytosol)
   Genes: Cecum_out_p_ctg_gfa_seq_fa_len_circular__1161995_1160847 or Cecum_out_p_ctg_gfa_seq_fa_len_circular__1209064_1206512

6. 6-Hydroxyhexanoate:NADP+ oxidoreductase, EC 1.1.1.2
   NADP + 6-Hydroxyhexanoate <-> H+ + NADPH + 6-Oxohexanoate  (cytosol)
   Genes: Cecum_out_p_ctg_gfa_seq_fa_len_circular__1161995_1160847 or Cecum_out_p_ctg_gfa_seq_fa_len_circular__1209064_1206512

7. pyruvate ferredoxin oxidoreductase, EC 1.2.7.1
   H+ + CO2 + Acetyl-CoA + 2 Reducedferredoxin <-> Pyruvate + CoA + 2 Oxidizedferredoxin  (cytosol)